Selenocompound metabolism in Megasphaera micronuciformis (metagenomic species pangenome msp_1325)
Subsystem of Gut microbiome atlas model msp_1325, a genome-scale metabolic model of Megasphaera micronuciformis (metagenomic species pangenome msp_1325). It holds 5 reactions.
The model file names no subsystems; reactions are grouped by the subsystem or pathway that their identifiers have in BiGG, VMH, KEGG or MetaCyc, so a group may be only a fragment of its pathway.

- H2O + Selenomethionine <-> NH3 + 2-Oxobutyrate + Methaneselenol in the cytosol. Selenomethionine methanethiol-lyase (deaminating) (EC 4.4.1.11), no gene assigned.
- H2O + Selenocystathionine -> NH3 + Pyruvate + Selenohomocysteine in the cytosol. Selenocystathionine L-homocysteine-lyase (deaminating) (EC 4.4.1.8), no gene assigned.
- 3 NADPH + 3 H+ + Selenite -> 3 H2O + 3 NADP + Selenide in the cytosol. Hydrogen selenide:NADP+ oxidoreductase (EC 1.8.1.-), no gene assigned.
- H2O + ATP + Selenide <-> Phosphate + AMP + 2 H+ + Selenophosphate in the cytosol. ATP:selenide, water phosphotransferase (EC 2.7.9.3), no gene assigned.
- 2 H+ + Selenophosphate + L-Seryl-tRNA(Sec) <-> Phosphate + L-Selenocysteinyl-tRNA(Sec) in the cytosol. selenocysteine synthase (EC 2.9.1.1), no gene assigned.